Pathway: Pantothenate and CoA biosynthesis - Mannheimia varigena USDA-ARS-USMARC-1296
KEGG pathway mvi00770
Organism: Mannheimia varigena USDA-ARS-USMARC-1296 (Prokaryotes > Bacteria > other Gammaproteobacteria > Mannheimia)
Genes are placed on KEGG's reference pathway by orthology. The organism may not use every step.
Class: Metabolism > Metabolism of cofactors and vitamins

Coenzyme A biosynthesis, pantothenate => CoA (module M00120, complete in this genome):
Step 1: Pantothenate => D-4'-Phosphopantothenate. ATP + Pantothenate <=> ADP + D-4'-Phosphopantothenate (R03018, EC 2.7.1.33). Catalysed by type I pantothenate kinase: X808_19970.
Step 2: D-4'-Phosphopantothenate => (R)-4'-Phosphopantothenoyl-L-cysteine. CTP + D-4'-Phosphopantothenate + L-Cysteine <=> CMP + Diphosphate + (R)-4'-Phosphopantothenoyl-L-cysteine (R04231, EC 6.3.2.5). Catalysed by phosphopantothenoylcysteine decarboxylase / phosphopantothenate---cysteine ligase: X808_2150.
Step 3: (R)-4'-Phosphopantothenoyl-L-cysteine => Pantetheine 4'-phosphate. (R)-4'-Phosphopantothenoyl-L-cysteine <=> Pantetheine 4'-phosphate + CO2 (R03269, EC 4.1.1.36). Catalysed by phosphopantothenoylcysteine decarboxylase / phosphopantothenate---cysteine ligase: X808_2150.
Step 4: Pantetheine 4'-phosphate <=> Dephospho-CoA. ATP + Pantetheine 4'-phosphate <=> Diphosphate + Dephospho-CoA (R03035, EC 2.7.7.3). Catalysed by pantetheine-phosphate adenylyltransferase: X808_15200.
Step 5: Dephospho-CoA => CoA. ATP + Dephospho-CoA <=> ADP + CoA (R00130, EC 2.7.1.24). Catalysed by dephospho-CoA kinase: X808_8060.

Further reactions:
L-Valine <=> 3-Methyl-2-oxobutanoic acid. L-Valine + 2-Oxoglutarate <=> 3-Methyl-2-oxobutanoic acid + L-Glutamate (R01214, EC 2.6.1.42). Catalysed by branched-chain amino acid aminotransferase: X808_5940.
Pantetheine 4'-phosphate <=> Dephospho-CoA. Dephospho-CoA + H2O <=> Pantetheine 4'-phosphate + AMP (R03036, EC 3.6.1.9). Catalysed by nucleoside triphosphate diphosphatase: X808_10830.
CoA + Apo-[acyl-carrier protein] => Acyl-carrier protein + Adenosine 3',5'-bisphosphate. CoA + Apo-[acyl-carrier protein] <=> Adenosine 3',5'-bisphosphate + Acyl-carrier protein (R01625, EC 2.7.8.-). Catalysed by 4'-phosphopantetheinyl transferase: X808_2380.
Acyl-carrier protein => Pantetheine 4'-phosphate + Apo-[acyl-carrier protein]. Acyl-carrier protein + H2O <=> Pantetheine 4'-phosphate + Apo-[acyl-carrier protein] (R01623, EC 3.1.4.14). Catalysed by acyl carrier protein phosphodiesterase: X808_550.
Pyruvate => (S)-2-Acetolactate. (S)-2-Acetolactate + CO2 <=> 2 Pyruvate (R00226, EC 2.2.1.6). Catalysed by acetolactate synthase I/II/III large subunit: X808_10400, X808_4560; acetolactate synthase I/III small subunit: X808_10390; acetolactate synthase II small subunit: X808_4550.
(S)-2-Acetolactate => (R)-2,3-Dihydroxy-3-methylbutanoate. (R)-2,3-Dihydroxy-3-methylbutanoate + NADP+ <=> (S)-2-Acetolactate + NADPH + H+ (R04439, EC 1.1.1.86). Catalysed by ketol-acid reductoisomerase: X808_2470.
(R)-2,3-Dihydroxy-3-methylbutanoate => 3-Methyl-2-oxobutanoic acid. (R)-2,3-Dihydroxy-3-methylbutanoate <=> 3-Methyl-2-oxobutanoic acid + H2O (R04441, EC 4.2.1.9). Catalysed by dihydroxy-acid dehydratase: X808_6900.
3-Ureidopropionate => beta-Alanine. 3-Ureidopropionate + H2O <=> beta-Alanine + CO2 + Ammonia (R00905, EC 3.5.1.6). Catalysed by beta-ureidopropionase / N-carbamoyl-L-amino-acid hydrolase: X808_12880.
Pantetheine => Pantetheine 4'-phosphate. ATP + Pantetheine <=> ADP + Pantetheine 4'-phosphate (R02971, EC 2.7.1.33). Catalysed by type I pantothenate kinase: X808_19970.
N-((R)-Pantothenoyl)-L-cysteine => (R)-4'-Phosphopantothenoyl-L-cysteine. ATP + N-((R)-Pantothenoyl)-L-cysteine <=> ADP + (R)-4'-Phosphopantothenoyl-L-cysteine (R04391, EC 2.7.1.33). Catalysed by type I pantothenate kinase: X808_19970.

Modules complete in this genome:
Valine/isoleucine biosynthesis, pyruvate => valine / 2-oxobutanoate => isoleucine (M00019)
Coenzyme A biosynthesis, pantothenate => CoA (M00120)
